NAD(P)/NADPH interconversion in an organism or community that the file does not name
Subsystem of Leptolyngbya_sp.O-77 (paromita98/RECONSTRUCTION-OF-GENOME-SCALE-METABOLIC-MODEL), a genome-scale metabolic model of an organism or community that the file does not name. It holds 8 reactions and 5 genes.

1. ATP:NAD+ 2'-phosphotransferase, EC 2.7.1.23
   ATP + NAD => H+ + ADP + NADP  (cytosol)
   Genes: NZ_AP017367_1_4287377_4286463 or NZ_AP017367_1_5088183_5089097

2. ATP:NADH 2'-phosphotransferase, EC 2.7.1.86, 2.7.1.96
   ATP + NADH => H+ + ADP + NADPH  (cytosol)

3. NADH:ubiquinone oxidoreductase, EC 1.6.5.9
   H+ + NADH + Q => NAD + QH2  (cytosol)
   Genes: (NZ_AP017367_1_2081807_2080590 or NZ_AP017367_1_5157740_5156298) and NZ_AP017367_1_4290184_4289156

4. NAD kinase (GTP), EC 2.7.1.23
   NAD + GTP => H+ + NADP + GDP  (cytosol)
   Genes: NZ_AP017367_1_4287377_4286463 or NZ_AP017367_1_5088183_5089097

5. NAD kinase (dATP), EC 2.7.1.23
   NAD + dATP => H+ + NADP + dADP  (cytosol)
   Genes: NZ_AP017367_1_4287377_4286463 or NZ_AP017367_1_5088183_5089097

6. NAD kinase (dGTP), EC 2.7.1.23
   NAD + dGTP => H+ + NADP + dGDP  (cytosol)
   Genes: NZ_AP017367_1_4287377_4286463 or NZ_AP017367_1_5088183_5089097

7. NAD kinase (dCTP), EC 2.7.1.23
   NAD + dCTP => H+ + NADP + dCDP  (cytosol)
   Genes: NZ_AP017367_1_4287377_4286463 or NZ_AP017367_1_5088183_5089097

8. NAD kinase (dTTP), EC 2.7.1.23
   NAD + TTP => H+ + NADP + dTDP  (cytosol)
   Genes: NZ_AP017367_1_4287377_4286463 or NZ_AP017367_1_5088183_5089097